One subsystem of EMBL GEMs Staphylococcus hominis subsp hominis C80, a genome-scale metabolic model of Staphylococcus hominis subsp hominis C80: 9 reactions and 8 genes.
The model file names no subsystems; reactions are grouped by the subsystem or pathway that their identifiers have in BiGG, VMH, KEGG or MetaCyc, so a group may be only a fragment of its pathway.

reaction | equation | compartment | EC | gene rule | PMID
D-serine dehydrogenase | NADP+ + D-Serine <=> 2-Aminomalonate semialdehyde + H+ + NADPH | cytosol | - | WP_002448484.1 | -
L-serine dehydrogenase | NADP+ + L-Serine <=> 2-Aminomalonate semialdehyde + H+ + NADPH | cytosol | 1.1.1.276 | WP_002448484.1 | -
Phosphoglycerate dehydrogenase | 3-Phospho-D-glycerate + NAD+ => 3-Phosphohydroxypyruvate + H+ + NADH | cytosol | 1.1.1.95 | EGX58_RS08805 [WP_002455140_1] or WP_002455204.1 | -
Phosphoserine transaminase | 3-Phosphohydroxypyruvate + L-Glutamate => 2-Oxoglutarate + O-Phospho-L-serine | cytosol | 2.6.1.52 | - | -
Phosphoserine phosphatase (L-serine) | H2O + O-Phospho-L-serine => Phosphate + L-Serine | cytosol | 3.1.3.3 | WP_080555205.1 | -
Glycine hydroxymethyltransferase, reversible | L-Serine + 5,6,7,8-Tetrahydrofolate <=> Glycine + H2O + 5,10-Methylenetetrahydrofolate | cytosol | 2.1.2.1 | glyA [WP_002448684_1] | -
Glycine C-acetyltransferase | Acetyl-CoA + Glycine <=> L-2-Amino-3-oxobutanoate + CoA | cytosol | 2.3.1.37 | WP_037554569.1 | -
L-serine deaminase | L-Serine => Ammonium + Pyruvate | cytosol | 4.3.1.19 | EGX58_RS06250 [WP_002449314_1] and sdaAA [WP_002449485_1] | -
L-threonine dehydrogenase | NAD+ + L-Threonine => L-2-Amino-3-oxobutanoate + H+ + NADH | cytosol | 1.1.1.103 | - | -

Genes: WP_002448484.1, glyA, WP_037554569.1, EGX58_RS08805, WP_002455204.1, WP_080555205.1, EGX58_RS06250, sdaAA

Subsystem: Glycine and Serine Metabolism